# Novobiocin biosynthesis - Burkholderia mallei FMH 23344
KEGG pathway bmaf00401
Organism: Burkholderia mallei FMH 23344 (Prokaryotes > Bacteria > Betaproteobacteria > Burkholderia)
Derived from the reference map by orthology, which does not show that the pathway is active here.
Class: Metabolism > Biosynthesis of other secondary metabolites

Reactions
L-Tyrosine <=> 3-(4-Hydroxyphenyl)pyruvate. L-Tyrosine + 2-Oxoglutarate <=> 3-(4-Hydroxyphenyl)pyruvate + L-Glutamate (R00734, EC 2.6.1.57, 2.6.1.9). Catalysed by histidinol-phosphate aminotransferase: hisC (DM51_2344), hisC (DM51_2720), DM51_853; aromatic-amino-acid transaminase: DM51_4377, DM51_4571.
